Steroid hormone biosynthesis in Microlunatus phosphovorus (strain ATCC 700054 / DSM 10555 / JCM 9379 / NBRC 101784 / NCIMB 13414 / VKM Ac-1990 / NM-1)
Subsystem of Path2Models BMID000000141868, a genome-scale metabolic model of Microlunatus phosphovorus (strain ATCC 700054 / DSM 10555 / JCM 9379 / NBRC 101784 / NCIMB 13414 / VKM Ac-1990 / NM-1). It holds 1 reaction and 1 gene.
The model assigns no subsystems; reactions are grouped by the KEGG pathway of their KEGG reaction, so a group may be only a fragment of its pathway. Arrows are two-way because the pipeline did not curate directions.

1. Pregnanediol:NAD+ oxidoreductase (MNXR5923_i), EC 1.1.1.53
   H(+) + NADH(2-) + 3beta-hydroxy-5beta-pregnan-20-one <-> Pregnanediol + NAD(+)  (intracellular)
   Genes: MLP_24360